# Phenylalanine, tyrosine and tryptophan biosynthesis - Mycobacterium sp. VKM Ac-1817D
KEGG pathway myv00400
Organism: Mycobacterium sp. VKM Ac-1817D (Prokaryotes > Bacteria > Actinomycetota > Mycobacterium)
Projected from a reference pathway through KEGG orthologs, so not all of it need apply to this organism.
Class: Metabolism > Amino acid metabolism

Shikimate pathway, phosphoenolpyruvate + erythrose-4P => chorismate (module M00022, complete in this genome):
1. Phosphoenolpyruvate + D-Erythrose 4-phosphate => 2-Dehydro-3-deoxy-D-arabino-heptonate 7-phosphate. Phosphoenolpyruvate + D-Erythrose 4-phosphate + H2O <=> 2-Dehydro-3-deoxy-D-arabino-heptonate 7-phosphate + Orthophosphate (R01826, EC 2.5.1.54). Catalysed by 3-deoxy-7-phosphoheptulonate synthase: G155_13195, G155_18120.
2. 2-Dehydro-3-deoxy-D-arabino-heptonate 7-phosphate => 3-Dehydroquinate. 2-Dehydro-3-deoxy-D-arabino-heptonate 7-phosphate <=> 3-Dehydroquinate + Orthophosphate (R03083, EC 4.2.3.4). Catalysed by 3-dehydroquinate synthase: G155_13740.
3. 3-Dehydroquinate <=> 3-Dehydroshikimate. 3-Dehydroquinate <=> 3-Dehydroshikimate + H2O (R03084, EC 4.2.1.10). Catalysed by 3-dehydroquinate dehydratase II: G155_09630.
4. 3-Dehydroshikimate <=> Shikimate. Reaction R02413. No gene is listed for this step.
5. Shikimate => Shikimate 3-phosphate. ATP + Shikimate <=> ADP + Shikimate 3-phosphate (R02412, EC 2.7.1.71). Catalysed by shikimate kinase: G155_13735.
6. Shikimate 3-phosphate <=> 5-O-(1-Carboxyvinyl)-3-phosphoshikimate. Phosphoenolpyruvate + Shikimate 3-phosphate <=> Orthophosphate + 5-O-(1-Carboxyvinyl)-3-phosphoshikimate (R03460, EC 2.5.1.19). Catalysed by 3-phosphoshikimate 1-carboxyvinyltransferase: G155_09520.
7. 5-O-(1-Carboxyvinyl)-3-phosphoshikimate => Chorismate. 5-O-(1-Carboxyvinyl)-3-phosphoshikimate <=> Chorismate + Orthophosphate (R01714, EC 4.2.3.5). Catalysed by chorismate synthase: G155_13730.

Tryptophan biosynthesis, chorismate => tryptophan (module M00023, partly present):
1. Chorismate => Anthranilate. Chorismate + Ammonia <=> Anthranilate + Pyruvate + H2O (R00985, EC 4.1.3.27). Catalysed by anthranilate synthase component I: G155_14720. Alternatively: Chorismate + L-Glutamine <=> Anthranilate + Pyruvate + L-Glutamate (R00986, EC 4.1.3.27). Catalysed by anthranilate synthase component I: G155_14720.
2. Anthranilate <=> N-(5-Phospho-D-ribosyl)anthranilate. Reaction R01073. No gene is listed for this step.
3. N-(5-Phospho-D-ribosyl)anthranilate <=> 1-(2-Carboxyphenylamino)-1-deoxy-D-ribulose 5-phosphate (R03509, EC 5.3.1.24). Catalysed by phosphoribosyl isomerase A: G155_14665.
4. 1-(2-Carboxyphenylamino)-1-deoxy-D-ribulose 5-phosphate <=> Indoleglycerol phosphate. 1-(2-Carboxyphenylamino)-1-deoxy-D-ribulose 5-phosphate <=> Indoleglycerol phosphate + CO2 + H2O (R03508, EC 4.1.1.48). Catalysed by indole-3-glycerol phosphate synthase: G155_14730.
5. Indoleglycerol phosphate <=> L-Tryptophan. L-Serine + Indoleglycerol phosphate <=> L-Tryptophan + D-Glyceraldehyde 3-phosphate + H2O (R02722, EC 4.2.1.20). Catalysed by tryptophan synthase alpha chain: G155_14740; tryptophan synthase beta chain: G155_14735; tryptophan synthase beta chain: G155_15165.

Phenylalanine biosynthesis, chorismate => phenylpyruvate => phenylalanine (module M00024, partly present):
1. Chorismate <=> Prephenate (R01715, EC 5.4.99.5). Catalysed by chorismate mutase: G155_10320, G155_24565.
2. Prephenate => Phenylpyruvate. Prephenate <=> Phenylpyruvate + H2O + CO2 (R01373, EC 4.2.1.51). Catalysed by prephenate dehydratase: G155_28750.
3. Phenylpyruvate <=> L-Phenylalanine. L-Phenylalanine + 2-Oxoglutarate <=> Phenylpyruvate + L-Glutamate (R00694, EC 2.6.1.9). Catalysed by histidinol-phosphate aminotransferase: G155_07455, G155_18480, G155_14650, G155_28380.

Tyrosine biosynthesis, chorismate => HPP => tyrosine (module M00025, partly present):
1. Chorismate <=> Prephenate. Reaction R01715 (G155_10320, G155_24565), as in step 1 of module M00024.
2. Prephenate <=> 3-(4-Hydroxyphenyl)pyruvate. Prephenate + NAD+ <=> 3-(4-Hydroxyphenyl)pyruvate + CO2 + NADH + H+ (R01728, EC 1.3.1.12). Catalysed by prephenate dehydrogenase: G155_28265.
3. 3-(4-Hydroxyphenyl)pyruvate <=> L-Tyrosine. L-Tyrosine + 2-Oxoglutarate <=> 3-(4-Hydroxyphenyl)pyruvate + L-Glutamate (R00734, EC 2.6.1.9). Catalysed by histidinol-phosphate aminotransferase: G155_07455, G155_18480, G155_14650, G155_28380.

Further reactions:
L-Arogenate => L-Phenylalanine. L-Arogenate <=> L-Phenylalanine + H2O + CO2 (R00691, EC 4.2.1.51). Catalysed by prephenate dehydratase: G155_28750.
Indoleglycerol phosphate <=> Indole. Indoleglycerol phosphate <=> Indole + D-Glyceraldehyde 3-phosphate (R02340, EC 4.2.1.20). Catalysed by tryptophan synthase alpha chain: G155_14740; tryptophan synthase beta chain: G155_14735; tryptophan synthase beta chain: G155_15165.
Indole => L-Tryptophan. L-Serine + Indole <=> L-Tryptophan + H2O (R00674, EC 4.2.1.20). Catalysed by tryptophan synthase alpha chain: G155_14740; tryptophan synthase beta chain: G155_14735; tryptophan synthase beta chain: G155_15165.

Modules complete in this genome:
Shikimate pathway, phosphoenolpyruvate + erythrose-4P => chorismate (M00022)
